Flavobacterium_johnsonia_johnsoniae_UW101_SEED_model (yw595/SEED): Coenzyme A Biosynthesis
Organism: Flavobacterium johnsoniae UW101
10 reactions and 8 genes.

- H2O + 3-Methyl-2-oxobutanoate + 5-10-Methylenetetrahydrofolate <=> Tetrahydrofolate + 2-Dehydropantoate in the cytosol. 5,10-Methylenetetrahydrofolate:3-methyl-2-oxobutanoate (EC 2.1.2.11), encoded by peg.4672.
- NADP + Pantoate <=> NADPH + H+ + 2-Dehydropantoate in the cytosol. (R)-Pantoate:NADP+ 2-oxidoreductase (EC 1.1.1.169), encoded by peg.2843.
- L-Aspartate + H+ => CO2 + beta-Alanine in the cytosol. L-Aspartate 1-carboxy-lyase (EC 4.1.1.15), encoded by peg.822.
- ATP + beta-Alanine + Pantoate => PPi + AMP + PAN in the cytosol. (R)-Pantoate:beta-alanine ligase (AMP-forming) (EC 6.3.2.1), encoded by peg.821.
- ATP + PAN <=> ADP + 4-phosphopantothenate in the cytosol. ATP:pantothenate 4'-phosphotransferase (EC 2.7.1.33), encoded by peg.1405.
- ATP + L-Cysteine + 4-phosphopantothenate => PPi + AMP + (R)-4'-Phosphopantothenoyl-L-cysteine in the cytosol. (R)-4'-Phosphopantothenate:L-cysteine ligase (EC 6.3.2.5), encoded by peg.3443.
- H+ + (R)-4'-Phosphopantothenoyl-L-cysteine => CO2 + Phosphopantetheine in the cytosol. N-[(R)-4'-Phosphopantothenoyl]-L-cysteine carboxy-lyase (EC 4.1.1.36), encoded by peg.3443.
- ATP + Phosphopantetheine <=> PPi + Dephospho-CoA in the cytosol. ATP:pantetheine-4'-phosphate adenylyltransferase (EC 2.7.7.3), encoded by peg.2605.
- ATP + Dephospho-CoA => ADP + CoA in the cytosol. ATP:dephospho-CoA 3'-phosphotransferase (EC 2.7.1.24), encoded by peg.3438.
- CTP + L-Cysteine + 4-phosphopantothenate => PPi + CMP + (R)-4'-Phosphopantothenoyl-L-cysteine in the cytosol. phosphopantothenate-cysteine ligase (EC 6.3.2.5), encoded by peg.3443.

Genes: peg.821, peg.1405, peg.4672, peg.3438, peg.3443, peg.2605, peg.2843, peg.822